One subsystem of Achromobacter xylosoxidans GCA_022444285.1 (cristalzucsd/Achromobacter_xylosoxidans), a genome-scale metabolic model of Achromobacter xylosoxidans: 35 reactions and 32 genes.
The model file names no subsystems; reactions are grouped by the subsystem or pathway that their identifiers have in BiGG, VMH, KEGG or MetaCyc, so a group may be only a fragment of its pathway.

reaction | equation | compartment | EC | gene rule | PMID
Acetylornithine deacetylase | N2-Acetyl-L-ornithine + H2O -> Acetate + Ornithine | cytoplasm | 3.5.1.16, 3.5.1.14 | G_MCH1989550__46__1 [MCH1989550.1] or G_MCH1987529__46__1 [MCH1987529.1] | -
Ornithine carbamoyltransferase | Carbamoyl phosphate + Ornithine <-> L-Citrulline + H+ + Phosphate | cytoplasm | 2.1.3.3 | G_MCH1990294__46__1 [MCH1990294.1] | -
Argininosuccinate synthase | L-Citrulline + L-Aspartate + ATP -> H+ + N(omega)-(L-Arginino)succinate + Diphosphate + AMP | cytoplasm | 6.3.4.5 | G_MCH1990686__46__1 [MCH1990686.1] | -
Argininosuccinate lyase | N(omega)-(L-Arginino)succinate <-> L-Arginine + Fumarate | cytoplasm | 4.3.2.1 | G_MCH1985653__46__1 [MCH1985653.1] or G_MCH1985293__46__1 [MCH1985293.1] | -
Arginine decarboxylase | H+ + L-Arginine -> Agmatine + CO2 | cytoplasm | 4.1.1.19 | G_MCH1984618__46__1 [MCH1984618.1] | -
Agmatinase | H2O + Agmatine -> Urea + Putrescine | cytoplasm | 3.5.3.11 | G_MCH1987181__46__1 [MCH1987181.1] | -
Putrescine Transaminase | 2-Oxoglutarate + Putrescine -> 4-Aminobutanal + L-Glutamate | cytoplasm | 2.6.1.29, 2.6.1.82 | G_MCH1990295__46__1 [MCH1990295.1] | -
Aminobutyraldehyde dehydrogenase | 4-Aminobutanal + NAD+ + H2O -> 2 H+ + 4-Aminobutanoate + NADH | cytoplasm | 1.2.1.19, 1.2.1.3, 1.2.1.- | G_MCH1989998__46__1 [MCH1989998.1] | -
4-aminobutyrate transaminase | 2-Oxoglutarate + 4-Aminobutanoate -> L-Glutamate + Succinic semialdehyde | cytoplasm | 2.6.1.19 | G_MCH1986932__46__1 [MCH1986932.1] | -
Acetylornithine transaminase | 2-Oxoglutarate + N2-Acetyl-L-ornithine <-> N-Acetyl-L-glutamate 5-semialdehyde + L-Glutamate | cytoplasm | 2.6.1.11 | G_MCH1990181__46__1 [MCH1990181.1] or G_MCH1990295__46__1 [MCH1990295.1] | -
N-acetyl-g-glutamyl-phosphate reductase | N-Acetyl-L-glutamate 5-semialdehyde + Phosphate + NADP+ <-> H+ + NADPH + N-Acetyl-L-glutamyl 5-phosphate | cytoplasm | 1.2.1.38 | G_MCH1986529__46__1 [MCH1986529.1] or G_MCH1986747__46__1 [MCH1986747.1] or G_MCH1986747__46__1 [MCH1986747.1] | -
N-acetylglutamate synthase | Acetyl-CoA + L-Glutamate -> H+ + N-Acetyl-L-glutamate + CoA | cytoplasm | 2.3.1.1 | G_MCH1990073__46__1 [MCH1990073.1] or G_MCH1990073__46__1 [MCH1990073.1] | -
Acetylglutamate kinase | ATP + N-Acetyl-L-glutamate -> ADP + N-Acetyl-L-glutamyl 5-phosphate | cytoplasm | 2.7.2.8 | G_MCH1989303__46__1 [MCH1989303.1] | -
Glutamate 5-kinase | ATP + L-Glutamate -> ADP + L-Glutamate 5-phosphate | cytoplasm | 2.7.2.11 | G_MCH1990713__46__1 [MCH1990713.1] | -
Glutamate-5-semialdehyde dehydrogenase | H+ + NADPH + L-Glutamate 5-phosphate -> Phosphate + NADP+ + L-Glutamate 5-semialdehyde | cytoplasm | 1.2.1.41 | G_MCH1987387__46__1 [MCH1987387.1] | -
L-glutamate 5-semialdehyde dehydratase (spontaneous) | L-Glutamate 5-semialdehyde -> H+ + 1-Pyrroline-5-carboxylate + H2O | cytoplasm | - | none (spontaneous) | -
Pyrroline-5-carboxylate reductase | 2 H+ + 1-Pyrroline-5-carboxylate + NADPH -> NADP+ + L-Proline | cytoplasm | 1.5.1.2 | G_MCH1987788__46__1 [MCH1987788.1] or G_MCH1989948__46__1 [MCH1989948.1] | -
Proline dehydrogenase (q8) | Ubiquinone-8 + L-Proline -> H+ + Ubiquinol-8 + 1-Pyrroline-5-carboxylate | cytoplasm | - | G_MCH1984907__46__1 [MCH1984907.1] | -
1-pyrroline-5-carboxylate dehydrogenase | NAD+ + 1-Pyrroline-5-carboxylate + 2 H2O -> H+ + L-Glutamate + NADH | cytoplasm | 1.5.1.12, 1.2.1.88 | G_MCH1984907__46__1 [MCH1984907.1] | -
Succinate-semialdehyde dehydrogenase (NAD) | NAD+ + H2O + Succinic semialdehyde -> 2 H+ + Succinate + NADH | cytoplasm | 1.2.1.16, 1.2.1.24 | G_MCH1986933__46__1 [MCH1986933.1] | -
Succinate-semialdehyde dehydrogenase (NADP) | NADP+ + H2O + Succinic semialdehyde -> 2 H+ + Succinate + NADPH | cytoplasm | 1.2.1.79, 1.2.1.16 | G_MCH1986933__46__1 [MCH1986933.1] | -
Gamma-hydroxybutyrate dehydrogenase (NADH) | H+ + NADH + Succinic semialdehyde <-> Gamma-hydroxybutyrate + NAD+ | cytoplasm | 1.1.1.61 | G_MCH1987862__46__1 [MCH1987862.1] | -
Spermidine synthase | S-Adenosylmethioninamine + Putrescine -> H+ + 5-Methylthioadenosine + Spermidine | cytoplasm | 2.5.1.16 | G_MCH1987338__46__1 [MCH1987338.1] | -
Spermidine acetyltransferase | Acetyl-CoA + Spermidine -> H+ + N1-Acetylspermidine + CoA | cytoplasm | 2.3.1.57 | G_MCH1985640__46__1 [MCH1985640.1] | -
Spermidine acetyltransferase (N8) | Acetyl-CoA + Spermidine -> H+ + N8-Acetylspermidine + CoA | cytoplasm | 2.6.1.29, 2.3.1.57 | G_MCH1985640__46__1 [MCH1985640.1] | -
Glutathionylspermidine synthetase | Reduced glutathione + ATP + Spermidine -> H+ + ADP + Phosphate + Glutathionylspermidine | cytoplasm | 6.3.1.8, 6.3.1.9 | G_MCH1986365__46__1 [MCH1986365.1] | -
Glutathionylspermidine amidase | Glutathionylspermidine + H2O -> Reduced glutathione + Spermidine | cytoplasm | 3.5.1.-, 3.5.1.78 | G_MCH1986365__46__1 [MCH1986365.1] | -
Ornithine Decarboxylase | H+ + Ornithine -> Putrescine + CO2 | cytoplasm | 4.1.1.17 | G_MCH1984618__46__1 [MCH1984618.1] | -
Succinylornithine transaminase | 2-Oxoglutarate + N2-Succinyl-L-ornithine -> N2-Succinyl-L-glutamate 5-semialdehyde + L-Glutamate | cytoplasm | 2.6.1.81 | G_MCH1990181__46__1 [MCH1990181.1] | -
Succinylglutamic semialdehyde dehydrogenase | N2-Succinyl-L-glutamate 5-semialdehyde + NAD+ + H2O -> 2 H+ + N2-Succinyl-L-glutamate + NADH | cytoplasm | 1.2.1.71 | G_MCH1990498__46__1 [MCH1990498.1] | -
Carbamoyl-phosphate synthase (glutamine-hydrolysing) | 2 ATP + L-Glutamine + Bicarbonate + H2O -> 2 H+ + 2 ADP + Phosphate + L-Glutamate + Carbamoyl phosphate | cytoplasm | 6.3.5.5 | G_MCH1988908__46__1 [MCH1988908.1] and G_MCH1988907__46__1 [MCH1988907.1] | -
Arginine decarboxylase | H+ + L-Arginine -> Agmatine + CO2 | periplasm | 4.1.1.19 | G_MCH1984618__46__1 [MCH1984618.1] | -
Aminopeptidase (pro-gly) | L-Prolinylglycine + H2O -> Glycine + L-Proline | cytoplasm | - | G_MCH1989877__46__1 [MCH1989877.1] or G_MCH1990287__46__1 [MCH1990287.1] | -
Adenosylmethionine decarboxylase | H+ + S-Adenosyl-L-methionine -> S-Adenosylmethioninamine + CO2 | cytoplasm | 4.1.1.50 | G_MCH1987333__46__1 [MCH1987333.1] | -
Aminopropylcadaverine synthase | 1,5-Diaminopentane + S-Adenosylmethioninamine -> H+ + 5-Methylthioadenosine + N-3-aminopropyl-1,5-diaminopentane | cytoplasm | 2.5.1.16 | G_MCH1987338__46__1 [MCH1987338.1] | -

Subsystem: Arginine and proline metabolism